One subsystem of Model Exported from COBRA Toolbox (duartetorreserick/Genome-scale_metabolic_reconstruction), a genome-scale metabolic model of an organism or community that the file does not name: 3 reactions and 14 genes.
The model file names no subsystems; reactions are grouped by the subsystem or pathway that their identifiers have in BiGG, VMH, KEGG or MetaCyc, so a group may be only a fragment of its pathway.

1. Dihydrolipoamide S-acetyltransferase, EC 2.3.1.12
   CoA + a [pyruvate dehydrogenase E2 protein] N6-S-acetyldihydrolipoyl-L-lysine => acetyl-CoA + a [pyruvate dehydrogenase E2 protein] N6-dihydrolipoyl-L-lysine  (cytosol)
   Genes: G_PHVUL.010G134600 or G_PHVUL.003G035101 or G_PHVUL.007G026300 or G_PHVUL.007G090300 or G_PHVUL.007G106200

2. RXN0-1132, EC 1.8.1.4
   NAD+ + a [pyruvate dehydrogenase E2 protein] N6-dihydrolipoyl-L-lysine => H+ + NADH + a [pyruvate dehydrogenase E2 protein] N6-lipoyl-L-lysine  (cytosol)
   Genes: G_PHVUL.009G254900 or G_PHVUL.003G112300 or G_PHVUL.003G118800

3. RXN0-1134, EC 1.2.4.1
   H+ + pyruvate + a [pyruvate dehydrogenase E2 protein] N6-lipoyl-L-lysine => CO2 + a [pyruvate dehydrogenase E2 protein] N6-S-acetyldihydrolipoyl-L-lysine  (cytosol)
   Genes: G_PHVUL.002G077600 or G_PHVUL.006G165600 or G_PHVUL.008G000800 or G_PHVUL.009G257800 or G_PHVUL.003G056300 or G_PHVUL.010G119600

Genes: G_PHVUL.010G134600, G_PHVUL.003G035101, G_PHVUL.007G026300, G_PHVUL.007G090300, G_PHVUL.007G106200, G_PHVUL.002G077600, G_PHVUL.006G165600, G_PHVUL.008G000800, G_PHVUL.009G257800, G_PHVUL.003G056300, G_PHVUL.010G119600, G_PHVUL.009G254900, G_PHVUL.003G112300, G_PHVUL.003G118800

Subsystem: superpathway of acetyl-CoA biosynthesis